Glutathione metabolism in [Clostridium] leptum (metagenomic species pangenome msp_0340)
Subsystem of Gut microbiome atlas model msp_0340, a genome-scale metabolic model of [Clostridium] leptum (metagenomic species pangenome msp_0340). It holds 6 reactions.
The model file names no subsystems; reactions are grouped by the subsystem or pathway that their identifiers have in BiGG, VMH, KEGG or MetaCyc, so a group may be only a fragment of its pathway.

- NADP + Isocitrate → NADPH + CO2 + 2-Oxoglutarate in the cytosol. Isocitrate:NADP+ oxidoreductase (decarboxylating) (EC 1.1.1.42), no gene assigned.
- H2O + GSH ⇌ L-Glutamate + Cys-Gly in the cytosol. glutathione hydralase (periplasmic) (EC 2.3.2.2, 3.4.11.4), no gene assigned.
- H2O + Cys-Gly ⇌ Glycine + L-Cysteine in the cytosol. membrane alanyl aminopeptidase (EC 3.4.11.2, 3.4.11.1, 3.4.11.23, 3.4.13.3), no gene assigned.
- S-Adenosylmethioninamine + Cadaverine → H+ + 5-Methylthioadenosine + Aminopropylcadaverine in the cytosol. S-adenosylmethioninamine:cadaverine 3-aminopropyltransferase (EC 2.5.1.16), no gene assigned.
- H2O + 2'-Deoxyribonucleoside diphosphate + Tryparedoxin disulfide → 2 H+ + Ribonucleoside diphosphate + Tryparedoxin in the cytosol. 2'-deoxyribonucleoside-diphosphate:tryparedoxin-disulfide (EC 1.17.4.1), no gene assigned.
- TSH + Ribonucleoside diphosphate → H2O + TSST + 2'-Deoxyribonucleoside diphosphate in the cytosol. 2'-deoxyribonucleoside-diphosphate:trypanothione-disulfide (EC 1.17.4.1), no gene assigned.